Path2Models BMID000000140503: Polycyclic aromatic hydrocarbon degradation
Organism: Novosphingobium aromaticivorans (strain DSM 12444)
2 reactions and 8 genes.
The model assigns no subsystems; reactions are grouped by the KEGG pathway of their KEGG reaction, so a group may be only a fragment of its pathway. Arrows are two-way because the pipeline did not curate directions.

reaction | equation | compartment | EC | gene rule | PMID
Protocatechuate:oxygen 4,5-oxidoreductase (decyclizing) | H(+) + 4-Carboxy-2-hydroxymuconate semialdehyde <-> 3,4-dihydroxybenzoate + dioxygen | intracellular | 1.13.11.8 | Saro_1233 or Saro_1234 or Saro_2812 or Saro_2813 or MetaCyc_GHBU_1250_MONOMER or MetaCyc_GHBU_2878_MONOMER or MetaCyc_GHBU_2879_MONOMER | -
R07687 | 2 H(+) + dioxygen + acene + 2 e(-) <-> Anthracene-9,10-dihydrodiol | intracellular | 1.14.-.- | Saro_2451 | -

Genes: Saro_1233, Saro_1234, Saro_2812, Saro_2813, MetaCyc_GHBU_1250_MONOMER, MetaCyc_GHBU_2878_MONOMER, MetaCyc_GHBU_2879_MONOMER, Saro_2451